bin_010 (David-Lee86/min-com-choc): UTP and CTP dephosphorylation I
Organism: an organism or community that the file does not name
7 reactions and 2 genes.

1. UTP:ammonia ligase(ADP-forming) (CTPSYN-RXN)
   ATP + UTP + L-glutamine + H2O => 2 H+ + ADP + phosphate + CTP + L-glutamate  (cytosol)
   Genes: (bin_010_contig18_21548_22798_-) or (bin_010_contig18_21165_21641_-)

2. CTP diphosphohydrolase (RXN-12195)
   H2O + CTP => H+ + phosphate + CDP  (cytosol)

3. CDP diphosphohydrolase (RXN-12198)
   CDP + H2O => phosphate + CMP + H+  (cytosol)

4. Cytidine-5'-monophosphate phosphohydrolase (RXN-14026)
   CMP + H2O => cytidine + phosphate  (cytosol)

5. UTP diphosphohydrolase (RXN-12196)
   H2O + UTP => H+ + phosphate + UDP  (cytosol)

6. UDP diphosphohydrolase (RXN-12197)
   UDP + H2O => phosphate + UMP + H+  (cytosol)

7. Uridine 5'-monophosphate phosphohydrolase (RXN-14025)
   UMP + H2O => uridine + phosphate  (cytosol)

Genes: bin_010_contig18_21548_22798_-, bin_010_contig18_21165_21641_-